One subsystem of Limosilactobacillus_vaginalis_MAG_02__testmultiplegenomes.RAST.fbamodel (TheMEMOLab/SalmonMicrobialGenomeAtlas_SMGA), a genome-scale metabolic model of Limosilactobacillus vaginalis: 16 reactions.
The model file names no subsystems; reactions are grouped by the subsystem or pathway that their identifiers have in BiGG, VMH, KEGG or MetaCyc, so a group may be only a fragment of its pathway.

1. 3 Hydroxytetradecanoly acyl carrier protein UDP N acetyl glucosamine 3 O 3 hydroxytetradecanoyltransferase, EC 2.3.1.129
   H+ + HMA + UDP-N-acetylglucosamine => UDP-3-O-(beta-hydroxymyristoyl)-N-acetylglucosamine + ACP  (cytosol_0)
   Genes: unknown gene

2. UDP 3 O 3R 3 hydroxymyristoyl N acetylglucosamine amidohydrolase, EC 3.5.1.108
   UDP-3-O-(beta-hydroxymyristoyl)-N-acetylglucosamine + H2O => UDP-3-O-(beta-hydroxymyristoyl)-D-glucosamine + Acetate  (cytosol_0)
   Genes: unknown gene

3. 3R 3 hydroxymyristoyl acyl carrier protein UDP 3 O 3R 3 hydroxymyristoyl alpha D glucosamine N acetyltransferase, EC 2.3.1.191
   HMA + UDP-3-O-(beta-hydroxymyristoyl)-D-glucosamine => UDP-2,3-bis(3-hydroxytetradecanoyl)glucosamine + ACP  (cytosol_0)
   Genes: unknown gene

4. UDP 2 3 bis3 hydroxytetradecanoylglucosamine 2 3 bis 3 hydroxytetradecanoyl alpha D glucosaminyl 1 phosphate 2 3 bis3 hydroxytetradecanoyl glucosaminyltransferase, EC 2.4.1.182
   Lipid X + UDP-2,3-bis(3-hydroxytetradecanoyl)glucosamine => UDP + Lipid A disaccharide  (cytosol_0)
   Genes: unknown gene

5. ATP 2 3 2 3 tetrakis3 hydroxytetradecanoyl D glucosaminyl beta D 1 6 glucosaminyl alpha phosphate 4 O phosphotransferase, EC 2.7.1.130
   Lipid A disaccharide + ATP => ADP + H+ + Lipid IV(A)  (cytosol_0)
   Genes: unknown gene

6. CMP 3 deoxy D manno oct 2 ulosonate lipid IVA 3 deoxy D manno oct 2 ulosonate transferase, EC 2.4.99.12
   Lipid IV(A) + CMP-KDO => KDO-lipid IV(A) + CMP + H+  (cytosol_0)
   Genes: unknown gene

7. CMP 3 deoxy D manno oct 2 ulosonate KDO lipid IVA 3 deoxy D manno oct 2 ulosonate transferase, EC 2.4.99.13
   KDO-lipid IV(A) + CMP-KDO => kdo2-lipid iva + CMP + H+  (cytosol_0)
   Genes: unknown gene

8. Endotoxin Synthesis (lauroyl transferase), EC 2.3.1.-, 2.3.1.241
   kdo2-lipid iva + Dodecanoyl-ACP => ACP + Lauroyl-KDO2-lipid IV(A)  (cytosol_0)
   Genes: unknown gene

9. Endotoxin Synthesis (myristoyl transferase), EC 2.3.1.-
   Myristoyl-ACP + Lauroyl-KDO2-lipid IV(A) => kdo2-lipid a + ACP  (cytosol_0)
   Genes: unknown gene

10. UDP 2 3 bis3R 3 hydroxymyristoyl alpha D glucosamine 2 3 bis3R 3 hydroxymyristoyl beta D glucosaminyl 1 phosphate phosphohydrolase, EC 3.6.1.54
   UDP-2,3-bis(3-hydroxytetradecanoyl)glucosamine + H2O => 2 H+ + UMP + Lipid X  (cytosol_0)
   Genes: unknown gene

11. CTP:3-deoxy-D-manno-octulosonate cytidylyltransferase, EC 2.7.7.38
   CTP + KDO => CMP-KDO + H+ + PPi  (cytosol_0)
   Genes: unknown gene

12. D glycero beta D manno heptose 7 phosphate aldose ketose isomerase, EC 5.3.1.28
   Sedoheptulose7-phosphate => D-Glycero-D-manno-heptose7-phosphate  (cytosol_0)
   Genes: unknown gene

13. ATP D glycero beta D manno heptose 7 phosphate 1 phosphotransferase, EC 2.7.1.167
   D-Glycero-D-manno-heptose7-phosphate + ATP => D-Glycero-D-manno-heptose1-7-bisphosphate + ADP + H+  (cytosol_0)
   Genes: unknown gene

14. D glycero beta D manno heptose 1 7 bisphosphate 7 phosphohydrolase, EC 3.1.3.82
   H2O + D-Glycero-D-manno-heptose1-7-bisphosphate => Phosphate + D-Glycero-D-manno-heptose1-phosphate  (cytosol_0)
   Genes: unknown gene

15. ATP D glycero beta D manno heptose 1 phosphate adenylyltransferase, EC 2.7.7.70
   D-Glycero-D-manno-heptose1-phosphate + ATP => ADP-D-glycero-D-manno-heptose + PPi  (cytosol_0)
   Genes: unknown gene

16. ADP-D-glycero-D-manno-heptose 6-epimerase, EC 5.1.3.20
   ADP-D-glycero-D-manno-heptose => ADP-L-glycero-D-manno-heptose  (cytosol_0)
   Genes: unknown gene

Subsystem: Lipopolysaccharide biosynthesis